KBase model GCF_001787335.1: L-idonate degradation
Organism: Kozakia baliensis
3 reactions and 2 genes.
The model file names no subsystems; reactions are grouped by the subsystem or pathway that their identifiers have in BiGG, VMH, KEGG or MetaCyc, so a group may be only a fragment of its pathway.

1. D-Gluconate:NADP+ 5-oxidoreductase, EC 1.1.1.69
   NADP + GLCN ⇌ NADPH + H+ + 5-Dehydrogluconate  (cytosol)
   Genes: A0U89_RS01150
   KEGG R01740

2. L-Idonate:NADP oxidoreductase, EC 1.1.1.128, 1.1.1.264
   NADP + L-Idonate ⇌ NADPH + H+ + 5-Dehydrogluconate  (cytosol)
   Genes: A0U89_RS00755
   KEGG R05684

3. L-Idonate:NAD oxidoreductase, EC 1.1.1.264, 1.1.1.366
   NAD + L-Idonate ⇌ NADH + H+ + 5-Dehydrogluconate  (cytosol)
   Genes: A0U89_RS00755
   KEGG R05683

Genes: A0U89_RS01150, A0U89_RS00755